One subsystem of KBase model GCF_000092865.1, a genome-scale metabolic model of Cellulomonas flavigena DSM 20109: 9 reactions and 6 genes.
The model file names no subsystems; reactions are grouped by the subsystem or pathway that their identifiers have in BiGG, VMH, KEGG or MetaCyc, so a group may be only a fragment of its pathway.

1. rxn03012, EC 3.5.99.-
   L-2-Amino-6-oxopimelate => H2O + H+ + tetrahydrodipicolinate  (cytosol)

2. Succinyl-CoA:2,3,4,5-tetrahydropyridine-2,6-dicarboxylate N-succinyltransferase, EC 2.3.1.117
   H2O + Succinyl-CoA + tetrahydrodipicolinate <=> CoA + N-Succinyl-L-2-amino-6-oxopimelate  (cytosol)
   Genes: CFLA_RS05020

3. N-Succinyl-L-2,6-diaminoheptanedioate:2-oxoglutarate amino-transferase, EC 2.6.1.17
   2-Oxoglutarate + N-Succinyl-L-2,6-diaminopimelate <=> L-Glutamate + N-Succinyl-L-2-amino-6-oxopimelate  (cytosol)
   Genes: CFLA_RS08295

4. N-Succinyl-LL-2,6-diaminoheptanedioate amidohydrolase, EC 3.5.1.18
   H2O + N-Succinyl-L-2,6-diaminopimelate <=> Succinate + LL-2,6-Diaminopimelate  (cytosol)
   Genes: CFLA_RS05025

5. LL-2,6-Diaminoheptanedioate 2-epimerase, EC 5.1.1.7
   LL-2,6-Diaminopimelate <=> meso-2,6-Diaminopimelate  (cytosol)
   Genes: CFLA_RS07865

6. meso-2,6-diaminoheptanedioate carboxy-lyase (L-lysine-forming), EC 4.1.1.20
   H+ + meso-2,6-Diaminopimelate => CO2 + L-Lysine  (cytosol)
   Genes: CFLA_RS05305

7. UDP-N-acetylmuramoyl-L-alanyl-D-glutamate:(L)-meso-2,6-diaminoheptanedioate gamma-ligase (ADP-forming), EC 6.3.2.13
   ATP + meso-2,6-Diaminopimelate + UDP-N-acetylmuramoyl-L-alanyl-D-glutamate => ADP + Phosphate + H+ + UDP-N-acetylmuramoyl-L-alanyl-D-gamma-glutamyl-meso-2-6-diaminopimelate  (cytosol)

8. UDP-N-acetylmuramoyl-L-alanyl-D-glutamyl-meso-2,6-diaminoheptanedioate:D-alanyl-D-alanine ligase(ADP-forming), EC 6.3.2.10, 6.3.2.15
   ATP + Ala-Ala + UDP-N-acetylmuramoyl-L-alanyl-D-gamma-glutamyl-meso-2-6-diaminopimelate => ADP + Phosphate + H+ + UDP-N-acetylmuramoyl-L-alanyl-D-glutamyl-6-carboxy-L-lysyl-D-alanyl- D-alanine  (cytosol)
   Genes: CFLA_RS02190

9. 2,3,4,5-Tetrahydrodipicolinate:NADP+ oxidoreductase, EC 1.3.1.26
   NADPH + H+ + Dihydrodipicolinate => NADP + tetrahydrodipicolinate  (cytosol)

Subsystem: Lysine biosynthesis